P1_A7 (Mvgnu/glyclact): Citric Acid Cycle
Organism: an organism or community that the file does not name
14 reactions and 22 genes.
The model file names no subsystems; reactions are grouped by the subsystem or pathway that their identifiers have in BiGG, VMH, KEGG or MetaCyc, so a group may be only a fragment of its pathway.

reaction | equation | compartment | EC | gene rule | PMID
Fumarate reductase | 2-Demethylmenaquinol 8 + Fumarate -> 2-Demethylmenaquinone 8 + Succinate | cytosol | 1.3.99.1 | KGOJKEHJ_04914 and KGOJKEHJ_04915 and KGOJKEHJ_04916 and KGOJKEHJ_04917 | -
Succinyl-CoA synthetase (ADP-forming) | ATP + CoA + Succinate <-> ADP + Phosphate + Succinyl-CoA | cytosol | 6.2.1.5 | KGOJKEHJ_01896 or (KGOJKEHJ_01896 and KGOJKEHJ_01897) | -
Fumarase | Fumarate + H2O <-> L-Malate | cytosol | 4.2.1.2 | KGOJKEHJ_01811 or KGOJKEHJ_04392 | -
Malate dehydrogenase | L-Malate + NAD+ <-> H+ + NADH + Oxaloacetate | cytosol | 1.1.1.299, 1.1.1.37 | KGOJKEHJ_03190 | -
Citrate synthase | Acetyl-CoA + H2O + Oxaloacetate -> Citrate + CoA + H+ | cytosol | 2.3.3.1, 2.3.3.16, 2.3.3.3 | KGOJKEHJ_01904 | -
Aconitase (half-reaction A, Citrate hydro-lyase) | Citrate <-> Cis-Aconitate + H2O | cytosol | 4.2.1.3 | KGOJKEHJ_00258 or KGOJKEHJ_01828 | -
Aconitase (half-reaction B, Isocitrate hydro-lyase) | Cis-Aconitate + H2O <-> Isocitrate | cytosol | 4.2.1.3 | KGOJKEHJ_00258 or KGOJKEHJ_01828 | -
Isocitrate dehydrogenase (NADP) | Isocitrate + NADP+ <-> 2-Oxoglutarate + CO2 + NADPH | cytosol | 1.1.1.42 | KGOJKEHJ_01325 | -
2-Oxogluterate dehydrogenase | 2-Oxoglutarate + CoA + NAD+ -> CO2 + NADH + Succinyl-CoA | cytosol | 1.2.1.52, 1.2.4.2, 1.8.1.4, 2.3.1.61 | KGOJKEHJ_01825 and KGOJKEHJ_01898 and KGOJKEHJ_01899 | -
2 oxoglutarate decarboxylase | 2-Oxoglutarate + H+ -> CO2 + Succinic semialdehyde | cytosol | 4.1.1.71 | KGOJKEHJ_03375 | -
Citrate lyase | Citrate -> Acetate + Oxaloacetate | cytosol | 4.1.3.6 | KGOJKEHJ_00839 or (KGOJKEHJ_00840 and KGOJKEHJ_00841 and KGOJKEHJ_00842) or (KGOJKEHJ_00839 and KGOJKEHJ_00840 and KGOJKEHJ_00841 and KGOJKEHJ_00842) | -
Malate dehydrogenase (ubiquinone 8 as acceptor) | L-Malate + Ubiquinone-8 -> Oxaloacetate + Ubiquinol-8 | cytosol | - | KGOJKEHJ_02381 | -
Malate dehydrogenase (menaquinone 8 as acceptor) | L-Malate + Menaquinone 8 -> Menaquinol 8 + Oxaloacetate | cytosol | - | KGOJKEHJ_02381 | -
Fumarate reductase | Fumarate + Menaquinol 8 -> Menaquinone 8 + Succinate | cytosol | - | KGOJKEHJ_04914 and KGOJKEHJ_04915 and KGOJKEHJ_04916 and KGOJKEHJ_04917 | -